Path2Models BMID000000141498: genome-scale metabolic model of Stenotrophomonas maltophilia JV3
Generated automatically from KEGG and MetaCyc with the SuBliMinaL Toolbox for the Path2Models project (PMID 24180668). The file also holds 1037 placeholder transport steps without genes, one for each metabolite, which are not listed.

The model has 1005 reactions, 2017 metabolites and 607 genes. Metabolites by compartment: intracellular 993, extracellular 991, biomass 33.
The model assigns no subsystems; reactions are grouped by the KEGG pathway of their KEGG reaction, so a group may be only a fragment of its pathway. Arrows are two-way because the pipeline did not curate directions.

Subsystems (reactions, genes):
- Purine metabolism: 74, 59
- Pyrimidine metabolism: 47, 41
- Glycolysis / Gluconeogenesis: 41, 41
- Arginine and proline metabolism: 41, 29
- Pyruvate metabolism: 36, 44
- Cysteine and methionine metabolism: 33, 27
- Phenylalanine, tyrosine and tryptophan biosynthesis: 32, 23
- Glycine, serine and threonine metabolism: 29, 32
- Amino sugar and nucleotide sugar metabolism: 29, 26
- Valine, leucine and isoleucine degradation: 29, 27
- Fatty acid biosynthesis: 29, 25
- Fatty acid degradation: 29, 11
- Carbon fixation pathways in prokaryotes: 26, 50
- Alanine, aspartate and glutamate metabolism: 26, 22
- One carbon pool by folate: 26, 17
- Glycerophospholipid metabolism: 26, 19
- Citrate cycle (TCA cycle): 25, 30
- Pentose phosphate pathway: 24, 21
- Valine, leucine and isoleucine biosynthesis: 24, 14
- Reactions with no subsystem: 23, 42
- Aminoacyl-tRNA biosynthesis: 23, 25
- Methane metabolism: 22, 32
- Ubiquinone and other terpenoid-quinone biosynthesis: 22, 15
- Glyoxylate and dicarboxylate metabolism: 21, 32
- Folate biosynthesis: 21, 17
- Fatty acid elongation: 20, 8
- Carbon fixation in photosynthetic organisms: 19, 13
- Butanoate metabolism: 19, 29
- Pantothenate and CoA biosynthesis: 19, 17
- Starch and sucrose metabolism: 18, 18
- Propanoate metabolism: 18, 17
- Porphyrin and chlorophyll metabolism: 17, 16
- Glutathione metabolism: 16, 25
- Tryptophan metabolism: 16, 15
- Histidine metabolism: 16, 15
- Fructose and mannose metabolism: 15, 12
- Terpenoid backbone biosynthesis: 15, 12
- Lysine biosynthesis: 15, 15
- Vitamin B6 metabolism: 15, 6
- Biotin metabolism: 15, 20
- Peptidoglycan biosynthesis: 14, 11
- Phenylalanine metabolism: 13, 11
- Lipopolysaccharide biosynthesis: 13, 13
- Nicotinate and nicotinamide metabolism: 13, 14
- Riboflavin metabolism: 12, 9
- Galactose metabolism: 11, 11
- Biosynthesis of unsaturated fatty acids: 11, 19
- Nitrogen metabolism: 11, 14
- Chlorocyclohexane and chlorobenzene degradation: 11, 3
- Tyrosine metabolism: 10, 10
- Cyanoamino acid metabolism: 10, 10
- beta-Alanine metabolism: 10, 7
- Selenocompound metabolism: 10, 9
- Chloroalkane and chloroalkene degradation: 10, 5
- Glycerolipid metabolism: 9, 8
- Inositol phosphate metabolism: 8, 5
- Lysine degradation: 8, 10
- Geraniol degradation: 8, 3
- Thiamine metabolism: 8, 6
- Sulfur metabolism: 7, 7
- Streptomycin biosynthesis: 7, 11
- Ether lipid metabolism: 6, 2
- Aminobenzoate degradation: 5, 9
- D-Glutamine and D-glutamate metabolism: 5, 7
- C5-Branched dibasic acid metabolism: 5, 8
- Styrene degradation: 5, 4
- Pentose and glucuronate interconversions: 4, 4
- Ascorbate and aldarate metabolism: 4, 3
- Benzoate degradation: 4, 6
- Synthesis and degradation of ketone bodies: 4, 6
- Polyketide sugar unit biosynthesis: 4, 5
- Arachidonic acid metabolism: 4, 6
- Dioxin degradation: 4, 1
- Toluene degradation: 4, 3
- Lipoic acid metabolism: 4, 2
- Biosynthesis of siderophore group nonribosomal peptides: 3, 3
- Taurine and hypotaurine metabolism: 3, 6
- Glucosinolate biosynthesis: 3, 3
- Tropane, piperidine and pyridine alkaloid biosynthesis: 3, 4
- Butirosin and neomycin biosynthesis: 3, 5
- Nitrotoluene degradation: 3, 1
- Limonene and pinene degradation: 3, 2
- Penicillin and cephalosporin biosynthesis: 2, 3
- Novobiocin biosynthesis: 2, 4
- Isoquinoline alkaloid biosynthesis: 2, 3
- Fluorobenzoate degradation: 2, 1
- Phosphonate and phosphinate metabolism: 2, 2
- D-Alanine metabolism: 2, 3
- Linoleic acid metabolism: 2, 2
- alpha-Linolenic acid metabolism: 2, 1
- Naphthalene degradation: 2, 2
- Caprolactam degradation: 2, 1
- Primary bile acid biosynthesis: 2, 1
- Glycosphingolipid biosynthesis - ganglio series: 2, 1
- Retinol metabolism: 2, 2
- Glycosaminoglycan degradation: 2, 1
- Benzoxazinoid biosynthesis: 1, 1
- Biosynthesis of vancomycin group antibiotics: 1, 2
- Tetracycline biosynthesis: 1, 4
- Aflatoxin biosynthesis: 1, 4
- Biosynthesis of type II polyketide products: 1, 2
- Zeatin biosynthesis: 1, 1
- N-Glycan biosynthesis: 1, 1
- Ethylbenzene degradation: 1, 1
- Phenylpropanoid biosynthesis: 1, 2
- Biosynthesis of ansamycins: 1, 1
- Xylene degradation: 1, 1

Biomass reaction BIOMASS_REACTION: glycine + L-tyrosine zwitterion + L-aspartate(1-) + L-lysinium(1+) + L-threonine zwitterion + L-isoleucine zwitterion + L-leucine zwitterion + L-valine zwitterion + L-argininium(1+) + L-asparagine zwitterion + glutamate(1-) + L-glutamine zwitterion + L-proline + L-histidine zwitterion + L-alanine zwitterion + L-serine + L-cysteine zwitterion + L-methionine zwitterion + L-phenylalanine + L-tryptophan zwitterion + AMP + GMP(3-) + CMP + UMP(2-) + dAMP + dGMP(2-) + dCMP(2-) + dTMP + glycogen + ATP => ADP + phosphate + biomass